A KEGG organism pathway
Organism: Klebsiella michiganensis HKOPL1 (Prokaryotes > Bacteria > Enterobacteria > Klebsiella)
Projected from a reference pathway through KEGG orthologs, so not all of it need apply to this organism.

Reactions:
  Malonyl-CoA + Acyl-carrier protein => Malonyl-[acyl-carrier protein]. Malonyl-CoA + Acyl-carrier protein <=> CoA + Malonyl-[acyl-carrier protein] (R01626, EC 2.3.1.39). Catalysed by [acyl-carrier-protein] S-malonyltransferase: J415_20250.
  Apo-[acyl-carrier protein] => Acyl-carrier protein. CoA + Apo-[acyl-carrier protein] <=> Adenosine 3',5'-bisphosphate + Acyl-carrier protein (R01625, EC 2.7.8.7). Catalysed by holo-[acyl-carrier protein] synthase: acpS (J415_09935); enterobactin synthetase component D / holo-[acyl-carrier protein] synthase: J415_23650.

Other genes on the map:
  J415_04780: acyl carrier protein [K02078]
  J415_04785: acyl carrier protein (ACP1) [K02078]
  J415_08810: hypothetical protein [K02078]
  J415_20240: hypothetical protein [K02078]

This pathway is Mycolic acid biosynthesis - Klebsiella michiganensis HKOPL1.
KEGG pathway koy00074
Class: Metabolism > Lipid metabolism

Mycolic acids are alpha-alkyl, beta-hydroxy long-chain fatty acids, which are essential components of the cell walls of mycobacteria and related bacteria such as Nocardia and Rhodococcus. The structures of mycolic acids are composed of a meromycolic chain and an alpha-branch. Functional groups and carbon chain lengths vary depending on the genus, species and strain levels of bacteria. Corynebacteria also synthesize mycolic acids, called corynomycolic acids, which are shorter and less modified than mycobacterial mycolic acids. In mycobacteria, the biosynthetic pathway starts with de novo synthesis and elongation of fatty acids by FAS I and FAS II, respectively. FAS II products undergo further elongation, desaturation and modification to produce meromycolic acids, while carboxylation of very-long-chain acyl-CoA further elongated by FAS I yields carboxyacyl-CoA (alpha-branch). Mycolic beta-ketoester formed by condensation of the activated meromycolic chain and the carboxylated acyl chain, upon reduction, leads to the mature mycolate, TMM (trehalose monomycolate). Mycolyltransferase (Ag85) then catalyzes the transfer of a mycolate from TMM to the cell wall arabinogalactan and to other TMMs to form mAGP and TDM (trehalose dimycolate), respectively.
